Pseudomonas_E_sp_S3_bc03_testmultiplegenomes (TheMEMOLab/SalmonMicrobialGenomeAtlas_SMGA): Glycine, serine and threonine metabolism
Organism: an organism or community that the file does not name
31 reactions and 59 genes.
The model file names no subsystems; reactions are grouped by the subsystem or pathway that their identifiers have in BiGG, VMH, KEGG or MetaCyc, so a group may be only a fragment of its pathway.

1. D serine ammonia lyase (R_rxn00166), EC 4.3.1.18
   D-Serine -> Ammonium + Pyruvate  (cytosol)
   Genes: Pseudomonas_E_sp._S3_bc03__testmultiplegenomes.RAST.CDS.6077

2. ATP L aspartate 4 phosphotransferase (R_rxn00337), EC 2.7.2.4
   ATP + L-Aspartate <-> ADP + 4-Phospho-L-aspartate  (cytosol)
   Genes: Pseudomonas_E_sp._S3_bc03__testmultiplegenomes.RAST.CDS.4343

3. L Aspartate 4 semialdehyde NADP plus oxidoreductase phosphorylating (R_rxn01643), EC 1.2.1.11
   H+ + Nicotinamide adenine dinucleotide phosphate - reduced + 4-Phospho-L-aspartate -> Phosphate + Nicotinamide adenine dinucleotide phosphate + L-Aspartate 4-semialdehyde  (cytosol)
   Genes: Pseudomonas_E_sp._S3_bc03__testmultiplegenomes.RAST.CDS.1405 or Pseudomonas_E_sp._S3_bc03__testmultiplegenomes.RAST.CDS.712

4. L Homoserine NAD plus oxidoreductase (R_rxn01301), EC 1.1.1.3
   Nicotinamide adenine dinucleotide + L-Homoserine <-> H+ + Nicotinamide adenine dinucleotide - reduced + L-Aspartate 4-semialdehyde  (cytosol)
   Genes: Pseudomonas_E_sp._S3_bc03__testmultiplegenomes.RAST.CDS.1635

5. L homoserine NADP plus oxidoreductase (R_rxn01302), EC 1.1.1.3
   Nicotinamide adenine dinucleotide phosphate + L-Homoserine <-> H+ + Nicotinamide adenine dinucleotide phosphate - reduced + L-Aspartate 4-semialdehyde  (cytosol)
   Genes: Pseudomonas_E_sp._S3_bc03__testmultiplegenomes.RAST.CDS.1635

6. O phospho L serine phosphohydrolase (R_rxn00420), EC 3.1.3.3
   H2O + O-Phospho-L-serine -> Phosphate + L-Serine  (cytosol)
   Genes: Pseudomonas_E_sp._S3_bc03__testmultiplegenomes.RAST.CDS.5550 or (Pseudomonas_E_sp._S3_bc03__testmultiplegenomes.RAST.CDS.935 or Pseudomonas_E_sp._S3_bc03__testmultiplegenomes.RAST.CDS.3132 or Pseudomonas_E_sp._S3_bc03__testmultiplegenomes.RAST.CDS.2180 or Pseudomonas_E_sp._S3_bc03__testmultiplegenomes.RAST.CDS.853 or Pseudomonas_E_sp._S3_bc03__testmultiplegenomes.RAST.CDS.3153)

7. L serine ammonia lyase (R_rxn00165), EC 4.2.1.13, 4.3.1.17, 4.3.1.19
   L-Serine -> Ammonium + Pyruvate  (cytosol)
   Genes: ((Pseudomonas_E_sp._S3_bc03__testmultiplegenomes.RAST.CDS.4211 or Pseudomonas_E_sp._S3_bc03__testmultiplegenomes.RAST.CDS.3269 or Pseudomonas_E_sp._S3_bc03__testmultiplegenomes.RAST.CDS.1751) and (Pseudomonas_E_sp._S3_bc03__testmultiplegenomes.RAST.CDS.4211 or Pseudomonas_E_sp._S3_bc03__testmultiplegenomes.RAST.CDS.3269 or Pseudomonas_E_sp._S3_bc03__testmultiplegenomes.RAST.CDS.1751)) or (Pseudomonas_E_sp._S3_bc03__testmultiplegenomes.RAST.CDS.5726 or Pseudomonas_E_sp._S3_bc03__testmultiplegenomes.RAST.CDS.3130)

8. 5 10 Methylenetetrahydrofolate glycine hydroxymethyltransferase (R_rxn00692), EC 2.1.2.1
   H2O + Glycine + 5,10-Methylenetetrahydrofolate <-> L-Serine + 5,6,7,8-Tetrahydrofolate  (cytosol)
   Genes: Pseudomonas_E_sp._S3_bc03__testmultiplegenomes.RAST.CDS.3297 or Pseudomonas_E_sp._S3_bc03__testmultiplegenomes.RAST.CDS.3655

9. L serine hydro lyase adding 1 C indol 3 ylglycerol 3 phosphate L tryptophan and glyceraldehyde 3 phosphate forming (R_rxn01964), EC 4.2.1.20
   L-Serine + C'-(3-Indolyl)-glycerol 3-phosphate -> H2O + L-Tryptophan + Glyceraldehyde 3-phosphate  (cytosol)
   Genes: Pseudomonas_E_sp._S3_bc03__testmultiplegenomes.RAST.CDS.2595 and Pseudomonas_E_sp._S3_bc03__testmultiplegenomes.RAST.CDS.2594

10. L serine hydro lyase adding homocysteine L cystathionine forming (R_rxn15167), EC 4.2.1.22
   L-Homocysteine + L-Serine <-> H2O + L-Cystathionine  (cytosol)
   Genes: Pseudomonas_E_sp._S3_bc03__testmultiplegenomes.RAST.CDS.265

11. L cystathionine cysteine lyase deaminating 2 oxobutanoate forming (R_rxn00742), EC 4.4.1.1
   H2O + L-Cystathionine -> Ammonium + L-Cysteine + 2-Oxobutanoate  (cytosol)
   Genes: Pseudomonas_E_sp._S3_bc03__testmultiplegenomes.RAST.CDS.266

12. S aminomethyldihydrolipoylprotein 6S tetrahydrofolate aminomethyltransferase ammonia forming (R_rxn06600), EC 2.1.2.10
   5,6,7,8-Tetrahydrofolate + S Aminomethyldihydrolipoylprotein -> Ammonium + 5,10-Methylenetetrahydrofolate + Dihydrolipolprotein  (cytosol)
   Genes: (Pseudomonas_E_sp._S3_bc03__testmultiplegenomes.RAST.CDS.4210 or Pseudomonas_E_sp._S3_bc03__testmultiplegenomes.RAST.CDS.3083) and (Pseudomonas_E_sp._S3_bc03__testmultiplegenomes.RAST.CDS.3084 or Pseudomonas_E_sp._S3_bc03__testmultiplegenomes.RAST.CDS.4213)

13. dihydrolipoylprotein NAD plus oxidoreductase (R_rxn06493), EC 1.8.1.4
   Nicotinamide adenine dinucleotide + Dihydrolipolprotein <-> H+ + Nicotinamide adenine dinucleotide - reduced + Lipoylprotein  (cytosol)
   Genes: Pseudomonas_E_sp._S3_bc03__testmultiplegenomes.RAST.CDS.2827

14. glycine lipoylprotein oxidoreductase decarboxylating and acceptor aminomethylating (R_rxn06377), EC 1.4.4.2
   H+ + Glycine + Lipoylprotein -> CO2 + S Aminomethyldihydrolipoylprotein  (cytosol)
   Genes: Pseudomonas_E_sp._S3_bc03__testmultiplegenomes.RAST.CDS.3085 or Pseudomonas_E_sp._S3_bc03__testmultiplegenomes.RAST.CDS.4212

15. sarcosine oxygen oxidoreductase demethylating (R_rxn00433), EC 1.5.3.1
   H2O + O2 + Sarcosine -> Hydrogen peroxide + Glycine + Formaldehyde  (cytosol)
   Genes: Pseudomonas_E_sp._S3_bc03__testmultiplegenomes.RAST.CDS.3299 or (Pseudomonas_E_sp._S3_bc03__testmultiplegenomes.RAST.CDS.3298 and Pseudomonas_E_sp._S3_bc03__testmultiplegenomes.RAST.CDS.3300) or Pseudomonas_E_sp._S3_bc03__testmultiplegenomes.RAST.CDS.3301

16. glycine oxygen oxidoreductase deaminating (R_rxn00269), EC 1.4.3.19, 1.4.3.2, 1.4.3.3
   H2O + O2 + Glycine -> Ammonium + Hydrogen peroxide + Glyoxylate  (cytosol)
   Genes: Pseudomonas_E_sp._S3_bc03__testmultiplegenomes.RAST.CDS.5647 or Pseudomonas_E_sp._S3_bc03__testmultiplegenomes.RAST.CDS.3694

17. L threonine acetaldehyde lyase glycine forming (R_rxn00541), EC 4.1.2.5
   L-Threonine <-> Acetaldehyde + Glycine  (cytosol)
   Genes: Pseudomonas_E_sp._S3_bc03__testmultiplegenomes.RAST.CDS.4341 or Pseudomonas_E_sp._S3_bc03__testmultiplegenomes.RAST.CDS.3295

18. L Allothreonine acetaldehyde lyase (R_rxn04142), EC 4.1.2.48, 4.1.2.49, 4.1.2.5
   L-Allo-threonine <-> Acetaldehyde + Glycine  (cytosol)
   Genes: Pseudomonas_E_sp._S3_bc03__testmultiplegenomes.RAST.CDS.4341 or Pseudomonas_E_sp._S3_bc03__testmultiplegenomes.RAST.CDS.3295

19. succinyl CoA glycine C succinyltransferase decarboxylating (R_rxn00599), EC 2.3.1.37
   H+ + Glycine + Succinyl-CoA -> CO2 + 5-Amino-4-oxopentanoate + Coenzyme A  (cytosol)
   Genes: unknown gene

20. D Glycerate NAD plus 2 oxidoreductase (R_rxn01011), EC 1.1.1.26, 1.1.1.29, 1.1.1.81
   Nicotinamide adenine dinucleotide + glyc_R <-> H+ + Nicotinamide adenine dinucleotide - reduced + Hydroxypyruvate  (cytosol)
   Genes: Pseudomonas_E_sp._S3_bc03__testmultiplegenomes.RAST.CDS.1734 or Pseudomonas_E_sp._S3_bc03__testmultiplegenomes.RAST.CDS.3838

21. D Glycerate NADP plus 2 oxidoreductase (R_rxn01013), EC 1.1.1.79, 1.1.1.81
   Nicotinamide adenine dinucleotide phosphate + glyc_R <-> H+ + Nicotinamide adenine dinucleotide phosphate - reduced + Hydroxypyruvate  (cytosol)
   Genes: Pseudomonas_E_sp._S3_bc03__testmultiplegenomes.RAST.CDS.1734

22. ATP R glycerate 3 phosphotransferase (R_rxn01102), EC 2.7.1.31
   ATP + glyc_R -> H+ + ADP + 3-Phospho-D-glycerate  (cytosol)
   Genes: Pseudomonas_E_sp._S3_bc03__testmultiplegenomes.RAST.CDS.6007

23. 3 Phospho D glycerate NAD plus 2 oxidoreductase (R_rxn01101), EC 1.1.1.95
   Nicotinamide adenine dinucleotide + 3-Phospho-D-glycerate <-> H+ + Nicotinamide adenine dinucleotide - reduced + 3-Phosphohydroxypyruvate  (cytosol)
   Genes: Pseudomonas_E_sp._S3_bc03__testmultiplegenomes.RAST.CDS.6104 or Pseudomonas_E_sp._S3_bc03__testmultiplegenomes.RAST.CDS.3124 or Pseudomonas_E_sp._S3_bc03__testmultiplegenomes.RAST.CDS.980 or Pseudomonas_E_sp._S3_bc03__testmultiplegenomes.RAST.CDS.1270 or Pseudomonas_E_sp._S3_bc03__testmultiplegenomes.RAST.CDS.354

24. 3 Phosphoserine 2 oxoglutarate aminotransferase (R_rxn02914), EC 2.6.1.52
   2-Oxoglutarate + O-Phospho-L-serine <-> L-Glutamate + 3-Phosphohydroxypyruvate  (cytosol)
   Genes: Pseudomonas_E_sp._S3_bc03__testmultiplegenomes.RAST.CDS.4676

25. ATP L homoserine O phosphotransferase (R_rxn01300), EC 2.7.1.39
   ATP + L-Homoserine -> H+ + ADP + O-Phospho-L-homoserine  (cytosol)
   Genes: Pseudomonas_E_sp._S3_bc03__testmultiplegenomes.RAST.CDS.853 or Pseudomonas_E_sp._S3_bc03__testmultiplegenomes.RAST.CDS.2642

26. O phospho L homoserine phosphate lyase adding waterL threonine forming (R_rxn01069), EC 4.2.3.1, 4.2.99.2
   H2O + O-Phospho-L-homoserine -> Phosphate + L-Threonine  (cytosol)
   Genes: Pseudomonas_E_sp._S3_bc03__testmultiplegenomes.RAST.CDS.1634

27. L threonine ammonia lyase 2 oxobutanoate forming (R_rxn00737), EC 4.3.1.19
   L-Threonine -> Ammonium + 2-Oxobutanoate  (cytosol)
   Genes: Pseudomonas_E_sp._S3_bc03__testmultiplegenomes.RAST.CDS.3130 or Pseudomonas_E_sp._S3_bc03__testmultiplegenomes.RAST.CDS.5726

28. aminoacetone oxygen oxidoreductasedeaminating (R_rxn01833), EC 1.4.3.21, 1.4.3.4
   H2O + O2 + Aminoacetone -> Ammonium + Hydrogen peroxide + Methylglyoxal  (cytosol)
   Genes: (Pseudomonas_E_sp._S3_bc03__testmultiplegenomes.RAST.CDS.3213 or Pseudomonas_E_sp._S3_bc03__testmultiplegenomes.RAST.CDS.3212) or Pseudomonas_E_sp._S3_bc03__testmultiplegenomes.RAST.CDS.3809

29. R08557 (R_rxn10770), EC 1.1.1.1
   Nicotinamide adenine dinucleotide + Choline <-> H+ + Nicotinamide adenine dinucleotide - reduced + Betaine aldehyde  (cytosol)
   Genes: Pseudomonas_E_sp._S3_bc03__testmultiplegenomes.RAST.CDS.3259 or (Pseudomonas_E_sp._S3_bc03__testmultiplegenomes.RAST.CDS.3406 or Pseudomonas_E_sp._S3_bc03__testmultiplegenomes.RAST.CDS.4618 or Pseudomonas_E_sp._S3_bc03__testmultiplegenomes.RAST.CDS.116 or Pseudomonas_E_sp._S3_bc03__testmultiplegenomes.RAST.CDS.5527 or Pseudomonas_E_sp._S3_bc03__testmultiplegenomes.RAST.CDS.1347 or Pseudomonas_E_sp._S3_bc03__testmultiplegenomes.RAST.CDS.258)

30. p cumic alcohol NAD plus oxidoreductase (R_rxn01867), EC 1.2.1.8
   H2O + Nicotinamide adenine dinucleotide + Betaine aldehyde -> 2 H+ + Nicotinamide adenine dinucleotide - reduced + Glycine betaine  (cytosol)
   Genes: Pseudomonas_E_sp._S3_bc03__testmultiplegenomes.RAST.CDS.3260

31. p Cumic alcohol NADP plus oxidoreductase (R_rxn01868), EC 1.2.1.8
   H2O + Nicotinamide adenine dinucleotide phosphate + Betaine aldehyde -> 2 H+ + Nicotinamide adenine dinucleotide phosphate - reduced + Glycine betaine  (cytosol)
   Genes: Pseudomonas_E_sp._S3_bc03__testmultiplegenomes.RAST.CDS.3260

Genes: Pseudomonas_E_sp._S3_bc03__testmultiplegenomes.RAST.CDS.4211, Pseudomonas_E_sp._S3_bc03__testmultiplegenomes.RAST.CDS.3269, Pseudomonas_E_sp._S3_bc03__testmultiplegenomes.RAST.CDS.1751, Pseudomonas_E_sp._S3_bc03__testmultiplegenomes.RAST.CDS.5726, Pseudomonas_E_sp._S3_bc03__testmultiplegenomes.RAST.CDS.3130, Pseudomonas_E_sp._S3_bc03__testmultiplegenomes.RAST.CDS.6077, Pseudomonas_E_sp._S3_bc03__testmultiplegenomes.RAST.CDS.5647, Pseudomonas_E_sp._S3_bc03__testmultiplegenomes.RAST.CDS.3694, Pseudomonas_E_sp._S3_bc03__testmultiplegenomes.RAST.CDS.4343, Pseudomonas_E_sp._S3_bc03__testmultiplegenomes.RAST.CDS.5550, Pseudomonas_E_sp._S3_bc03__testmultiplegenomes.RAST.CDS.935, Pseudomonas_E_sp._S3_bc03__testmultiplegenomes.RAST.CDS.3132, Pseudomonas_E_sp._S3_bc03__testmultiplegenomes.RAST.CDS.2180, Pseudomonas_E_sp._S3_bc03__testmultiplegenomes.RAST.CDS.853, Pseudomonas_E_sp._S3_bc03__testmultiplegenomes.RAST.CDS.3153, Pseudomonas_E_sp._S3_bc03__testmultiplegenomes.RAST.CDS.3299, Pseudomonas_E_sp._S3_bc03__testmultiplegenomes.RAST.CDS.3298, Pseudomonas_E_sp._S3_bc03__testmultiplegenomes.RAST.CDS.3300, Pseudomonas_E_sp._S3_bc03__testmultiplegenomes.RAST.CDS.3301, Pseudomonas_E_sp._S3_bc03__testmultiplegenomes.RAST.CDS.4341, Pseudomonas_E_sp._S3_bc03__testmultiplegenomes.RAST.CDS.3295, Pseudomonas_E_sp._S3_bc03__testmultiplegenomes.RAST.CDS.3297, Pseudomonas_E_sp._S3_bc03__testmultiplegenomes.RAST.CDS.3655, Pseudomonas_E_sp._S3_bc03__testmultiplegenomes.RAST.CDS.266, Pseudomonas_E_sp._S3_bc03__testmultiplegenomes.RAST.CDS.1734, Pseudomonas_E_sp._S3_bc03__testmultiplegenomes.RAST.CDS.3838, Pseudomonas_E_sp._S3_bc03__testmultiplegenomes.RAST.CDS.1634, Pseudomonas_E_sp._S3_bc03__testmultiplegenomes.RAST.CDS.6104, Pseudomonas_E_sp._S3_bc03__testmultiplegenomes.RAST.CDS.3124, Pseudomonas_E_sp._S3_bc03__testmultiplegenomes.RAST.CDS.980, Pseudomonas_E_sp._S3_bc03__testmultiplegenomes.RAST.CDS.1270, Pseudomonas_E_sp._S3_bc03__testmultiplegenomes.RAST.CDS.354, Pseudomonas_E_sp._S3_bc03__testmultiplegenomes.RAST.CDS.6007, Pseudomonas_E_sp._S3_bc03__testmultiplegenomes.RAST.CDS.2642, Pseudomonas_E_sp._S3_bc03__testmultiplegenomes.RAST.CDS.1635, Pseudomonas_E_sp._S3_bc03__testmultiplegenomes.RAST.CDS.1405, Pseudomonas_E_sp._S3_bc03__testmultiplegenomes.RAST.CDS.712, Pseudomonas_E_sp._S3_bc03__testmultiplegenomes.RAST.CDS.3213, Pseudomonas_E_sp._S3_bc03__testmultiplegenomes.RAST.CDS.3212, Pseudomonas_E_sp._S3_bc03__testmultiplegenomes.RAST.CDS.3809, Pseudomonas_E_sp._S3_bc03__testmultiplegenomes.RAST.CDS.3260, Pseudomonas_E_sp._S3_bc03__testmultiplegenomes.RAST.CDS.2595, Pseudomonas_E_sp._S3_bc03__testmultiplegenomes.RAST.CDS.2594, Pseudomonas_E_sp._S3_bc03__testmultiplegenomes.RAST.CDS.4676, Pseudomonas_E_sp._S3_bc03__testmultiplegenomes.RAST.CDS.3085, Pseudomonas_E_sp._S3_bc03__testmultiplegenomes.RAST.CDS.4212, Pseudomonas_E_sp._S3_bc03__testmultiplegenomes.RAST.CDS.2827, Pseudomonas_E_sp._S3_bc03__testmultiplegenomes.RAST.CDS.4210, Pseudomonas_E_sp._S3_bc03__testmultiplegenomes.RAST.CDS.3083, Pseudomonas_E_sp._S3_bc03__testmultiplegenomes.RAST.CDS.3084, Pseudomonas_E_sp._S3_bc03__testmultiplegenomes.RAST.CDS.4213, Pseudomonas_E_sp._S3_bc03__testmultiplegenomes.RAST.CDS.3259, Pseudomonas_E_sp._S3_bc03__testmultiplegenomes.RAST.CDS.3406, Pseudomonas_E_sp._S3_bc03__testmultiplegenomes.RAST.CDS.4618, Pseudomonas_E_sp._S3_bc03__testmultiplegenomes.RAST.CDS.116, Pseudomonas_E_sp._S3_bc03__testmultiplegenomes.RAST.CDS.5527, Pseudomonas_E_sp._S3_bc03__testmultiplegenomes.RAST.CDS.1347, Pseudomonas_E_sp._S3_bc03__testmultiplegenomes.RAST.CDS.258, Pseudomonas_E_sp._S3_bc03__testmultiplegenomes.RAST.CDS.265